AGORA2 Escherichia coli 8 0566: Transport, periplasmatic (part 5 of 5)
Organism: Escherichia coli 8 0566
1159 reactions.

939. beta-glucuronidase reaction product export SKF 104557  (N-Despropyl Ropinirole), periplasmatic
   SKF 104557 (N-Despropyl Ropinirole) [cytosol] → SKF 104557 (N-Despropyl Ropinirole) [periplasm]

940. SKF 104557  (N-Despropyl Ropinirole) diffusion extracellular to periplasm
   SKF 104557 (N-Despropyl Ropinirole) [extracellular space] ⇌ SKF 104557 (N-Despropyl Ropinirole) [periplasm]

941. SKF 96990 Glucuronide diffusion extracellular to periplasm
   SKF 96990 Glucuronide [extracellular space] ⇌ SKF 96990 Glucuronide [periplasm]

942. Glucuronate transport in via proton symport SKF 96990 Glucuronide, periplasmatic
   H+ [periplasm] + SKF 96990 Glucuronide [periplasm] → H+ [cytosol] + SKF 96990 Glucuronide [cytosol]

943. beta-glucuronidase reaction product export SKF 96990, periplasmatic
   SKF 96990 [cytosol] → SKF 96990 [periplasm]

944. SKF 96990 diffusion extracellular to periplasm
   SKF 96990 [extracellular space] ⇌ SKF 96990 [periplasm]

945. SKF 89124 Glucuronide diffusion extracellular to periplasm
   SKF 89124 Glucuronide [extracellular space] ⇌ SKF 89124 Glucuronide [periplasm]

946. Glucuronate transport in via proton symport SKF 89124 Glucuronide, periplasmatic
   H+ [periplasm] + SKF 89124 Glucuronide [periplasm] → H+ [cytosol] + SKF 89124 Glucuronide [cytosol]

947. beta-glucuronidase reaction product export Hydroxy Ropinirole, periplasmatic
   Hydroxy Ropinirole [cytosol] → Hydroxy Ropinirole [periplasm]

948. Hydroxy Ropinirole diffusion extracellular to periplasm
   Hydroxy Ropinirole [extracellular space] ⇌ Hydroxy Ropinirole [periplasm]

949. rosuvastatin-glucuronide diffusion extracellular to periplasm
   rosuvastatin-glucuronide [extracellular space] ⇌ rosuvastatin-glucuronide [periplasm]

950. Glucuronate transport in via proton symport rosuvastatin-glucuronide, periplasmatic
   H+ [periplasm] + rosuvastatin-glucuronide [periplasm] → H+ [cytosol] + rosuvastatin-glucuronide [cytosol]

951. beta-glucuronidase reaction product export rosuvastatin, periplasmatic
   rosuvastatin [cytosol] → rosuvastatin [periplasm]

952. rosuvastatin diffusion extracellular to periplasm
   rosuvastatin [extracellular space] ⇌ rosuvastatin [periplasm]

953. R-6-Hydroxywarfarin Glucuronate diffusion extracellular to periplasm
   R-6-Hydroxywarfarin Glucuronate [extracellular space] ⇌ R-6-Hydroxywarfarin Glucuronate [periplasm]

954. Glucuronate transport in via proton symport R-6-Hydroxywarfarin Glucuronate, periplasmatic
   R-6-Hydroxywarfarin Glucuronate [periplasm] + H+ [periplasm] → R-6-Hydroxywarfarin Glucuronate [cytosol] + H+ [cytosol]

955. beta-glucuronidase reaction product export R-6-Hydroxywarfarin, periplasmatic
   R-6-Hydroxywarfarin [cytosol] → R-6-Hydroxywarfarin [periplasm]

956. R-6-Hydroxywarfarin diffusion extracellular to periplasm
   R-6-Hydroxywarfarin [extracellular space] ⇌ R-6-Hydroxywarfarin [periplasm]

957. R-7-Hydroxy Warfarin Glucuronate diffusion extracellular to periplasm
   R-7-Hydroxy Warfarin Glucuronate [extracellular space] ⇌ R-7-Hydroxy Warfarin Glucuronate [periplasm]

958. Glucuronate transport in via proton symport R-7-Hydroxy Warfarin Glucuronate, periplasmatic
   R-7-Hydroxy Warfarin Glucuronate [periplasm] + H+ [periplasm] → R-7-Hydroxy Warfarin Glucuronate [cytosol] + H+ [cytosol]

959. beta-glucuronidase reaction product export R-7-Hydroxywarfarin, periplasmatic
   R-7-Hydroxywarfarin [cytosol] → R-7-Hydroxywarfarin [periplasm]

960. R-7-Hydroxywarfarin diffusion extracellular to periplasm
   R-7-Hydroxywarfarin [extracellular space] ⇌ R-7-Hydroxywarfarin [periplasm]

961. R-8-Hydroxywarfarin Glucuronate diffusion extracellular to periplasm
   R-8-Hydroxywarfarin Glucuronate [extracellular space] ⇌ R-8-Hydroxywarfarin Glucuronate [periplasm]

962. Glucuronate transport in via proton symport R-8-Hydroxywarfarin Glucuronate, periplasmatic
   R-8-Hydroxywarfarin Glucuronate [periplasm] + H+ [periplasm] → R-8-Hydroxywarfarin Glucuronate [cytosol] + H+ [cytosol]

963. beta-glucuronidase reaction product export R-8-Hydroxywarfarin, periplasmatic
   R-8-Hydroxywarfarin [cytosol] → R-8-Hydroxywarfarin [periplasm]

964. R-8-Hydroxywarfarin diffusion extracellular to periplasm
   R-8-Hydroxywarfarin [extracellular space] ⇌ R-8-Hydroxywarfarin [periplasm]

965. Salicin diffusion extracellular to periplasm
   Salicin [extracellular space] ⇌ Salicin [periplasm]

966. salicin transport via PEP:Pyr PTS, periplasmatic
   Phosphoenolpyruvate [cytosol] + Salicin [periplasm] → Pyruvate [cytosol] + Salicin 6-phosphate [cytosol]

967. D-glucitol diffusion extracellular to periplasm
   D-glucitol [extracellular space] ⇌ D-glucitol [periplasm]

968. D sorbitol transport via PEPPyr PTS, periplasmatic
   Phosphoenolpyruvate [cytosol] + D-glucitol [periplasm] → Pyruvate [cytosol] + D-Sorbitol 6-phosphate [cytosol]

969. beta-glucuronidase reaction product export Sb-611855 (Intermediate Of M3), periplasmatic
   Sb-611855 (Intermediate Of M3) [cytosol] → Sb-611855 (Intermediate Of M3) [periplasm]

970. Sb-611855 (Intermediate Of M3) diffusion extracellular to periplasm
   Sb-611855 (Intermediate Of M3) [extracellular space] ⇌ Sb-611855 (Intermediate Of M3) [periplasm]

971. beta-glucuronidase reaction product export Sb_Y (Intermediate Of M4), periplasmatic
   Sb_Y (Intermediate Of M4) [cytosol] → Sb_Y (Intermediate Of M4) [periplasm]

972. Sb_Y (Intermediate Of M4) diffusion extracellular to periplasm
   Sb_Y (Intermediate Of M4) [extracellular space] ⇌ Sb_Y (Intermediate Of M4) [periplasm]

973. SCH 488128 diffusion extracellular to periplasm
   SCH 488128 [extracellular space] ⇌ SCH 488128 [periplasm]

974. Glucuronate transport in via proton symport SCH 488128, periplasmatic
   H+ [periplasm] + SCH 488128 [periplasm] → H+ [cytosol] + SCH 488128 [cytosol]

975. SCH 57871 Glucuronide diffusion extracellular to periplasm
   SCH 57871 Glucuronide [extracellular space] ⇌ SCH 57871 Glucuronide [periplasm]

976. Glucuronate transport in via proton symport SCH 57871 Glucuronide, periplasmatic
   H+ [periplasm] + SCH 57871 Glucuronide [periplasm] → H+ [cytosol] + SCH 57871 Glucuronide [cytosol]

977. beta-glucuronidase reaction product export SCH 57871, periplasmatic
   SCH 57871 [cytosol] → SCH 57871 [periplasm]

978. SCH 57871 diffusion extracellular to periplasm
   SCH 57871 [extracellular space] ⇌ SCH 57871 [periplasm]

979. selenite diffusion extracellular to periplasm
   selenite [extracellular space] ⇌ selenite [periplasm]

980. selenate diffusion extracellular to periplasm
   selenate [extracellular space] ⇌ selenate [periplasm]

981. D-serine diffusion extracellular to periplasm
   D-serine [extracellular space] ⇌ D-serine [periplasm]

982. d_Serine transport via proton symport, periplasmatic
   H+ [periplasm] + D-serine [periplasm] ⇌ H+ [cytosol] + D-serine [cytosol]

983. L-serine diffusion extracellular to periplasm
   L-serine [extracellular space] ⇌ L-serine [periplasm]

984. Major Facilitator (Mfs) Tcdb:2.A.18.8.1, periplasmatic
   H+ [periplasm] + L-serine [periplasm] → H+ [cytosol] + L-serine [cytosol]

985. Major Facilitator (Mfs) Tcdb:2.A.1.44.1, periplasmatic
   L-serine [periplasm] ⇌ L-serine [cytosol]

986. Nw 1689 Acyl Glucuronide diffusion extracellular to periplasm
   Nw 1689 Acyl Glucuronide [extracellular space] ⇌ Nw 1689 Acyl Glucuronide [periplasm]

987. Glucuronate transport in via proton symport Nw 1689 Acyl Glucuronide, periplasmatic
   H+ [periplasm] + Nw 1689 Acyl Glucuronide [periplasm] → H+ [cytosol] + Nw 1689 Acyl Glucuronide [cytosol]

988. beta-glucuronidase reaction product export Nw 1689 (N-Dealkylated Safinamide), periplasmatic
   Nw 1689 (N-Dealkylated Safinamide) [cytosol] → Nw 1689 (N-Dealkylated Safinamide) [periplasm]

989. Nw 1689 (N-Dealkylated Safinamide) diffusion extracellular to periplasm
   Nw 1689 (N-Dealkylated Safinamide) [extracellular space] ⇌ Nw 1689 (N-Dealkylated Safinamide) [periplasm]

990. Sulfathiazole Glucuronide diffusion extracellular to periplasm
   Sulfathiazole Glucuronide [extracellular space] ⇌ Sulfathiazole Glucuronide [periplasm]

991. Glucuronate transport in via proton symport Sulfathiazole Glucuronide, periplasmatic
   H+ [periplasm] + Sulfathiazole Glucuronide [periplasm] → H+ [cytosol] + Sulfathiazole Glucuronide [cytosol]

992. beta-glucuronidase reaction product export Sulfathiazole, periplasmatic
   Sulfathiazole [cytosol] → Sulfathiazole [periplasm]

993. Sulfathiazole diffusion extracellular to periplasm
   Sulfathiazole [extracellular space] ⇌ Sulfathiazole [periplasm]

994. Siroheme diffusion extracellular to periplasm
   Siroheme [extracellular space] ⇌ Siroheme [periplasm]

995. Siroheme transport via ABC system, periplasmatic
   ATP [cytosol] + H2O [cytosol] + Siroheme [periplasm] → ADP [cytosol] + H+ [cytosol] + phosphate [cytosol] + Siroheme [cytosol]

996. simvastatin-acyl-glucuronide diffusion extracellular to periplasm
   simvastatin-acyl-glucuronide [extracellular space] ⇌ simvastatin-acyl-glucuronide [periplasm]

997. Glucuronate transport in via proton symport simvastatin-acyl-glucuronide, periplasmatic
   H+ [periplasm] + simvastatin-acyl-glucuronide [periplasm] → H+ [cytosol] + simvastatin-acyl-glucuronide [cytosol]

998. 2-Sulfamoylacetylphenol Glucuronide diffusion extracellular to periplasm
   2-Sulfamoylacetylphenol Glucuronide [extracellular space] ⇌ 2-Sulfamoylacetylphenol Glucuronide [periplasm]

999. Glucuronate transport in via proton symport 2-Sulfamoylacetylphenol Glucuronide, periplasmatic
   H+ [periplasm] + 2-Sulfamoylacetylphenol Glucuronide [periplasm] → H+ [cytosol] + 2-Sulfamoylacetylphenol Glucuronide [cytosol]

1000. beta-glucuronidase reaction product export 2-Sulfamoylacetylphenol, periplasmatic
   2-Sulfamoylacetylphenol [cytosol] → 2-Sulfamoylacetylphenol [periplasm]

1001. 2-Sulfamoylacetylphenol diffusion extracellular to periplasm
   2-Sulfamoylacetylphenol [extracellular space] ⇌ 2-Sulfamoylacetylphenol [periplasm]

1002. beta-glucuronidase reaction product export simvastatin dihydroxy acid form, periplasmatic
   simvastatin dihydroxy acid form [cytosol] → simvastatin dihydroxy acid form [periplasm]

1003. simvastatin dihydroxy acid form diffusion extracellular to periplasm
   simvastatin dihydroxy acid form [extracellular space] ⇌ simvastatin dihydroxy acid form [periplasm]

1004. SN38 glucuronide diffusion extracellular to periplasm
   SN38 glucuronide [extracellular space] ⇌ SN38 glucuronide [periplasm]

1005. Glucuronate transport in via proton symport SN38 glucuronide, periplasmatic
   H+ [periplasm] + SN38 glucuronide [periplasm] → H+ [cytosol] + SN38 glucuronide [cytosol]

1006. beta-glucuronidase reaction product export SN-38 (active metabolite of irinotecan), periplasmatic
   SN-38 [cytosol] → SN-38 [periplasm]

1007. SN-38 diffusion extracellular to periplasm
   SN-38 [extracellular space] ⇌ SN-38 [periplasm]

1008. sulfate diffusion extracellular to periplasm
   sulfate [extracellular space] ⇌ sulfate [periplasm]

1009. sulfate transport in via proton symport, periplasmatic
   H+ [periplasm] + sulfate [periplasm] ⇌ H+ [cytosol] + sulfate [cytosol]

1010. sulfate transport via ABC system, periplasmatic, EC 3.6.3.25
   ATP [cytosol] + H2O [cytosol] + sulfate [periplasm] → ADP [cytosol] + H+ [cytosol] + phosphate [cytosol] + sulfate [cytosol]

1011. Spermidine diffusion extracellular to periplasm
   Spermidine [extracellular space] ⇌ Spermidine [periplasm]

1012. spermidine transport via ABC system, periplasmatic, EC 3.6.3.31
   ATP [cytosol] + H2O [cytosol] + Spermidine [periplasm] → ADP [cytosol] + H+ [cytosol] + phosphate [cytosol] + Spermidine [cytosol]

1013. Sulfinpyrazone Glucuronide diffusion extracellular to periplasm
   Sulfinpyrazone Glucuronide [extracellular space] ⇌ Sulfinpyrazone Glucuronide [periplasm]

1014. Glucuronate transport in via proton symport Sulfinpyrazone Glucuronide, periplasmatic
   H+ [periplasm] + Sulfinpyrazone Glucuronide [periplasm] → H+ [cytosol] + Sulfinpyrazone Glucuronide [cytosol]

1015. Sulfinpyrazone Sulfone Glucuronide diffusion extracellular to periplasm
   Sulfinpyrazone Sulfone Glucuronide [extracellular space] ⇌ Sulfinpyrazone Sulfone Glucuronide [periplasm]

1016. Glucuronate transport in via proton symport Sulfinpyrazone Sulfone Glucuronide, periplasmatic
   H+ [periplasm] + Sulfinpyrazone Sulfone Glucuronide [periplasm] → H+ [cytosol] + Sulfinpyrazone Sulfone Glucuronide [cytosol]

1017. beta-glucuronidase reaction product export Sulfinpyrazone Sulfone, periplasmatic
   Sulfinpyrazone Sulfone [cytosol] → Sulfinpyrazone Sulfone [periplasm]

1018. Sulfinpyrazone Sulfone diffusion extracellular to periplasm
   Sulfinpyrazone Sulfone [extracellular space] ⇌ Sulfinpyrazone Sulfone [periplasm]

1019. beta-glucuronidase reaction product export Sulfinpyrazone, periplasmatic
   Sulfinpyrazone [cytosol] → Sulfinpyrazone [periplasm]

1020. Sulfinpyrazone diffusion extracellular to periplasm
   Sulfinpyrazone [extracellular space] ⇌ Sulfinpyrazone [periplasm]

1021. Sitagliptin M3 (Ether Glucuronide Conjugate Of A Hydroxylated Derivative) diffusion extracellular to periplasm
   Sitagliptin M3 (Ether Glucuronide Conjugate Of A Hydroxylated Derivative) [extracellular space] ⇌ Sitagliptin M3 (Ether Glucuronide Conjugate Of A Hydroxylated Derivative) [periplasm]

1022. Glucuronate transport in via proton symport Sitagliptin M3 (Ether Glucuronide Conjugate Of A Hydroxylated Derivative), periplasm... <Preview truncated at 128 characters>
   H+ [periplasm] + Sitagliptin M3 (Ether Glucuronide Conjugate Of A Hydroxylated Derivative) [periplasm] → H+ [cytosol] + Sitagliptin M3 (Ether Glucuronide Conjugate Of A Hydroxylated Derivative) [cytosol]

1023. Sitagliptin M4 (N-Carbomyl Glucuronide Conjugate) diffusion extracellular to periplasm
   Sitagliptin M4 (N-Carbomyl Glucuronide Conjugate) [extracellular space] ⇌ Sitagliptin M4 (N-Carbomyl Glucuronide Conjugate) [periplasm]

1024. Glucuronate transport in via proton symport Sitagliptin M4 (N-Carbomyl Glucuronide Conjugate), periplasmatic
   H+ [periplasm] + Sitagliptin M4 (N-Carbomyl Glucuronide Conjugate) [periplasm] → H+ [cytosol] + Sitagliptin M4 (N-Carbomyl Glucuronide Conjugate) [cytosol]

1025. beta-glucuronidase reaction product export Sitagliptin, periplasmatic
   Sitagliptin [cytosol] → Sitagliptin [periplasm]

1026. Sitagliptin diffusion extracellular to periplasm
   Sitagliptin [extracellular space] ⇌ Sitagliptin [periplasm]

1027. Stachyose diffusion extracellular to periplasm
   Stachyose [extracellular space] ⇌ Stachyose [periplasm]

1028. stachyose transport via ABC system (import), periplasmatic
   ATP [cytosol] + H2O [cytosol] + Stachyose [periplasm] → ADP [cytosol] + H+ [cytosol] + phosphate [cytosol] + Stachyose [cytosol]

1029. Sucrose diffusion extracellular to periplasm
   Sucrose [extracellular space] ⇌ Sucrose [periplasm]

1030. sucrose transport via PEP:Pyr PTS, periplasmatic
   Phosphoenolpyruvate [cytosol] + Sucrose [periplasm] → Pyruvate [cytosol] + Sucrose 6-phosphate [cytosol]

1031. sulfoacetate diffusion extracellular to periplasm
   sulfoacetate [extracellular space] ⇌ sulfoacetate [periplasm]

1032. sulfoacetate transport via ABC system, periplasmatic
   ATP [cytosol] + H2O [cytosol] + sulfoacetate [periplasm] → ADP [cytosol] + H+ [cytosol] + phosphate [cytosol] + sulfoacetate [cytosol]

1033. S-4-Hydroxywarfarin Glucuronate diffusion extracellular to periplasm
   S-4-Hydroxywarfarin Glucuronate [extracellular space] ⇌ S-4-Hydroxywarfarin Glucuronate [periplasm]

1034. Glucuronate transport in via proton symport S-4-Hydroxywarfarin Glucuronate, periplasmatic
   S-4-Hydroxywarfarin Glucuronate [periplasm] + H+ [periplasm] → S-4-Hydroxywarfarin Glucuronate [cytosol] + H+ [cytosol]

1035. beta-glucuronidase reaction product export S-4-Hydroxywarfarin, periplasmatic
   S-4-Hydroxywarfarin [cytosol] → S-4-Hydroxywarfarin [periplasm]

1036. S-4-Hydroxywarfarin diffusion extracellular to periplasm
   S-4-Hydroxywarfarin [extracellular space] ⇌ S-4-Hydroxywarfarin [periplasm]

1037. S-6-Hydroxywarfarin Glucuronate diffusion extracellular to periplasm
   S-6-Hydroxywarfarin Glucuronate [extracellular space] ⇌ S-6-Hydroxywarfarin Glucuronate [periplasm]

1038. Glucuronate transport in via proton symport S-6-Hydroxywarfarin Glucuronate, periplasmatic
   S-6-Hydroxywarfarin Glucuronate [periplasm] + H+ [periplasm] → S-6-Hydroxywarfarin Glucuronate [cytosol] + H+ [cytosol]

1039. beta-glucuronidase reaction product export S-6-Hydroxywarfarin, periplasmatic
   S-6-Hydroxywarfarin [cytosol] → S-6-Hydroxywarfarin [periplasm]

1040. S-6-Hydroxywarfarin diffusion extracellular to periplasm
   S-6-Hydroxywarfarin [extracellular space] ⇌ S-6-Hydroxywarfarin [periplasm]

1041. D-Tagaturonate diffusion extracellular to periplasm
   D-Tagaturonate [extracellular space] ⇌ D-Tagaturonate [periplasm]

1042. D-Tagaturonate transport via ABC system, periplasmatic
   ATP [cytosol] + H2O [cytosol] + D-Tagaturonate [periplasm] → ADP [cytosol] + H+ [cytosol] + phosphate [cytosol] + D-Tagaturonate [cytosol]

1043. N-(2-Methyl-3-Chlorophenyl)-Anthranilic Acid diffusion extracellular to periplasm
   N-(2-Methyl-3-Chlorophenyl)-Anthranilic Acid [extracellular space] ⇌ N-(2-Methyl-3-Chlorophenyl)-Anthranilic Acid [periplasm]

1044. Glucuronate transport in via proton symport N-(2-Methyl-3-Chlorophenyl)-Anthranilic Acid, periplasmatic
   H+ [periplasm] + N-(2-Methyl-3-Chlorophenyl)-Anthranilic Acid [periplasm] → H+ [cytosol] + N-(2-Methyl-3-Chlorophenyl)-Anthranilic Acid [cytosol]

1045. Taurine diffusion extracellular to periplasm
   Taurine [extracellular space] ⇌ Taurine [periplasm]

1046. taurine transport via ABC system, periplasmatic, EC 3.6.3.36
   ATP [cytosol] + H2O [cytosol] + Taurine [periplasm] → ADP [cytosol] + H+ [cytosol] + phosphate [cytosol] + Taurine [cytosol]

1047. Taurocholate diffusion extracellular to periplasm
   taurocholate [extracellular space] ⇌ taurocholate [periplasm]

1048. taurochenodeoxycholate diffusion extracellular to periplasm
   taurochenodeoxycholate [extracellular space] ⇌ taurochenodeoxycholate [periplasm]

1049. Taurodeoxycholic acid diffusion extracellular to periplasm
   Taurodeoxycholic acid [extracellular space] ⇌ Taurodeoxycholic acid [periplasm]

1050. Troglitazone Glucuronide diffusion extracellular to periplasm
   Troglitazone Glucuronide [extracellular space] ⇌ Troglitazone Glucuronide [periplasm]

1051. Glucuronate transport in via proton symport Troglitazone Glucuronide, periplasmatic
   H+ [periplasm] + Troglitazone Glucuronide [periplasm] → H+ [cytosol] + Troglitazone Glucuronide [cytosol]

1052. beta-glucuronidase reaction product export Troglitazone, periplasmatic
   Troglitazone [cytosol] → Troglitazone [periplasm]

1053. Troglitazone diffusion extracellular to periplasm
   Troglitazone [extracellular space] ⇌ Troglitazone [periplasm]

1054. Tetrahydrofolate secretion, periplasmatic
   5,6,7,8-Tetrahydrofolate [cytosol] → 5,6,7,8-Tetrahydrofolate [periplasm]

1055. 5,6,7,8-Tetrahydrofolate diffusion extracellular to periplasm
   5,6,7,8-Tetrahydrofolate [extracellular space] ⇌ 5,6,7,8-Tetrahydrofolate [periplasm]

1056. Thiamin diffusion extracellular to periplasm
   Thiamin [extracellular space] ⇌ Thiamin [periplasm]

1057. thiamine transport via ABC system, periplasmatic
   ATP [cytosol] + H2O [cytosol] + Thiamin [periplasm] → ADP [cytosol] + H+ [cytosol] + phosphate [cytosol] + Thiamin [cytosol]

1058. Thiamine export via diffusion, periplasmatic
   Thiamin [cytosol] → Thiamin [periplasm]

1059. L-threonine diffusion extracellular to periplasm
   L-threonine [extracellular space] ⇌ L-threonine [periplasm]

1060. L-threonine reversible transport via proton symport, periplasmatic
   H+ [periplasm] + L-threonine [periplasm] ⇌ H+ [cytosol] + L-threonine [cytosol]

1061. beta-glucuronidase reaction product export thiomethyl-sulphoxide-conjugate-acetaminophen, periplasmatic
   thiomethyl-sulphoxide-conjugate-acetaminophen [cytosol] → thiomethyl-sulphoxide-conjugate-acetaminophen [periplasm]

1062. thiomethyl-sulphoxide-conjugate-acetaminophen diffusion extracellular to periplasm
   thiomethyl-sulphoxide-conjugate-acetaminophen [extracellular space] ⇌ thiomethyl-sulphoxide-conjugate-acetaminophen [periplasm]

1063. Thymidine diffusion extracellular to periplasm
   Thymidine [extracellular space] ⇌ Thymidine [periplasm]

1064. Thymidine Transport in via Proton Symport Reversible, periplasmatic
   H+ [periplasm] + Thymidine [periplasm] ⇌ H+ [cytosol] + Thymidine [cytosol]

1065. Thymidine Transport in via Sodium Symport, periplasmatic
   Sodium [periplasm] + Thymidine [periplasm] → Sodium [cytosol] + Thymidine [cytosol]

1066. beta-glucuronidase reaction product export Tolfenamic Acid 1A, periplasmatic
   Tolfenamic Acid 1A [cytosol] → Tolfenamic Acid 1A [periplasm]

1067. Tolfenamic Acid 1A diffusion extracellular to periplasm
   Tolfenamic Acid 1A [extracellular space] ⇌ Tolfenamic Acid 1A [periplasm]

1068. beta-glucuronidase reaction product export Tolfenamic Acid 1B, periplasmatic
   Tolfenamic Acid 1B [cytosol] → Tolfenamic Acid 1B [periplasm]

1069. Tolfenamic Acid 1B diffusion extracellular to periplasm
   Tolfenamic Acid 1B [extracellular space] ⇌ Tolfenamic Acid 1B [periplasm]

1070. beta-glucuronidase reaction product export Tolfenamic Acid 1X, periplasmatic
   Tolfenamic Acid 1X [cytosol] → Tolfenamic Acid 1X [periplasm]

1071. Tolfenamic Acid 1X diffusion extracellular to periplasm
   Tolfenamic Acid 1X [extracellular space] ⇌ Tolfenamic Acid 1X [periplasm]

1072. beta-glucuronidase reaction product export Tolfenamic Acid 2A, periplasmatic
   Tolfenamic Acid 2A [cytosol] → Tolfenamic Acid 2A [periplasm]

1073. Tolfenamic Acid 2A diffusion extracellular to periplasm
   Tolfenamic Acid 2A [extracellular space] ⇌ Tolfenamic Acid 2A [periplasm]

1074. beta-glucuronidase reaction product export Tolfenamic Acid 2, periplasmatic
   Tolfenamic Acid 2 [cytosol] → Tolfenamic Acid 2 [periplasm]

1075. Tolfenamic Acid 2 diffusion extracellular to periplasm
   Tolfenamic Acid 2 [extracellular space] ⇌ Tolfenamic Acid 2 [periplasm]

1076. beta-glucuronidase reaction product export Tolfenamic Acid 3, periplasmatic
   Tolfenamic Acid 3 [cytosol] → Tolfenamic Acid 3 [periplasm]

1077. Tolfenamic Acid 3 diffusion extracellular to periplasm
   Tolfenamic Acid 3 [extracellular space] ⇌ Tolfenamic Acid 3 [periplasm]

1078. beta-glucuronidase reaction product export Tolfenamic Acid 4, periplasmatic
   Tolfenamic Acid 4 [cytosol] → Tolfenamic Acid 4 [periplasm]

1079. Tolfenamic Acid 4 diffusion extracellular to periplasm
   Tolfenamic Acid 4 [extracellular space] ⇌ Tolfenamic Acid 4 [periplasm]

1080. N-(2-Hydroxymethyl-3-Chlorophenyl)-Anthranilic Acid  diffusion extracellular to periplasm
   N-(2-Hydroxymethyl-3-Chlorophenyl)-Anthranilic Acid [extracellular space] ⇌ N-(2-Hydroxymethyl-3-Chlorophenyl)-Anthranilic Acid [periplasm]

1081. Glucuronate transport in via proton symport N-(2-Hydroxymethyl-3-Chlorophenyl)-Anthranilic Acid, periplasmatic
   H+ [periplasm] + N-(2-Hydroxymethyl-3-Chlorophenyl)-Anthranilic Acid [periplasm] → H+ [cytosol] + N-(2-Hydroxymethyl-3-Chlorophenyl)-Anthranilic Acid [cytosol]

1082. N-(2-Hydroxymethyl-3-Chloro-4-Hydroxyphenyl)-Anthranilic Acid  diffusion extracellular to periplasm
   N-(2-Hydroxymethyl-3-Chloro-4-Hydroxyphenyl)-Anthranilic Acid [extracellular space] ⇌ N-(2-Hydroxymethyl-3-Chloro-4-Hydroxyphenyl)-Anthranilic Acid [periplasm]

1083. Glucuronate transport in via proton symport N-(2-Hydroxymethyl-3-Chloro-4-Hydroxyphenyl)-Anthranilic Acid, periplasmatic
   H+ [periplasm] + N-(2-Hydroxymethyl-3-Chloro-4-Hydroxyphenyl)-Anthranilic Acid [periplasm] → H+ [cytosol] + N-(2-Hydroxymethyl-3-Chloro-4-Hydroxyphenyl)-Anthranilic Acid [cytosol]

1084. N-(2-Formyl-3-Chlorophenyl) Anthranilic Acid  diffusion extracellular to periplasm
   N-(2-Formyl-3-Chlorophenyl) Anthranilic Acid [extracellular space] ⇌ N-(2-Formyl-3-Chlorophenyl) Anthranilic Acid [periplasm]

1085. Glucuronate transport in via proton symport N-(2-Formyl-3-Chlorophenyl) Anthranilic Acid, periplasmatic
   H+ [periplasm] + N-(2-Formyl-3-Chlorophenyl) Anthranilic Acid [periplasm] → H+ [cytosol] + N-(2-Formyl-3-Chlorophenyl) Anthranilic Acid [cytosol]

1086. Tolfenamic Acid M4A diffusion extracellular to periplasm
   Tolfenamic Acid M4A [extracellular space] ⇌ Tolfenamic Acid M4A [periplasm]

1087. Glucuronate transport in via proton symport Tolfenamic Acid M4A, periplasmatic
   H+ [periplasm] + Tolfenamic Acid M4A [periplasm] → H+ [cytosol] + Tolfenamic Acid M4A [cytosol]

1088. N-(2-Methyl-3- Chloro-4-Hydroxyphenyl)-Anthranilic Acid  diffusion extracellular to periplasm
   N-(2-Methyl-3- Chloro-4-Hydroxyphenyl)-Anthranilic Acid [extracellular space] ⇌ N-(2-Methyl-3- Chloro-4-Hydroxyphenyl)-Anthranilic Acid [periplasm]

1089. Glucuronate transport in via proton symport N-(2-Methyl-3- Chloro-4-Hydroxyphenyl)-Anthranilic Acid, periplasmatic
   H+ [periplasm] + N-(2-Methyl-3- Chloro-4-Hydroxyphenyl)-Anthranilic Acid [periplasm] → H+ [cytosol] + N-(2-Methyl-3- Chloro-4-Hydroxyphenyl)-Anthranilic Acid [cytosol]

1090. Tolfenamic Acid M5A diffusion extracellular to periplasm
   Tolfenamic Acid M5A [extracellular space] ⇌ Tolfenamic Acid M5A [periplasm]

1091. Glucuronate transport in via proton symport Tolfenamic Acid M5A, periplasmatic
   H+ [periplasm] + Tolfenamic Acid M5A [periplasm] → H+ [cytosol] + Tolfenamic Acid M5A [cytosol]

1092. Tolfenamic Acid M5B diffusion extracellular to periplasm
   Tolfenamic Acid M5B [extracellular space] ⇌ Tolfenamic Acid M5B [periplasm]

1093. Glucuronate transport in via proton symport Tolfenamic Acid M5B, periplasmatic
   H+ [periplasm] + Tolfenamic Acid M5B [periplasm] → H+ [cytosol] + Tolfenamic Acid M5B [cytosol]

1094. N-(2-Methyl-3-Chloro-5-Hydroxyphenyl)-Anthranilic Acid  diffusion extracellular to periplasm
   N-(2-Methyl-3-Chloro-5-Hydroxyphenyl)-Anthranilic Acid [extracellular space] ⇌ N-(2-Methyl-3-Chloro-5-Hydroxyphenyl)-Anthranilic Acid [periplasm]

1095. Glucuronate transport in via proton symport N-(2-Methyl-3-Chloro-5-Hydroxyphenyl)-Anthranilic Acid, periplasmatic
   H+ [periplasm] + N-(2-Methyl-3-Chloro-5-Hydroxyphenyl)-Anthranilic Acid [periplasm] → H+ [cytosol] + N-(2-Methyl-3-Chloro-5-Hydroxyphenyl)-Anthranilic Acid [cytosol]

1096. beta-glucuronidase reaction product export N-(2-Methyl-3-Chloro-5-Hydroxyphenyl)-Anthranilic Acid, periplasmatic
   N-(2-Methyl-3-Chloro-5-Hydroxyphenyl)-Anthranilic Acid [cytosol] → N-(2-Methyl-3-Chloro-5-Hydroxyphenyl)-Anthranilic Acid [periplasm]

1097. N-(2-Carboxy-3-Chlorophenyl)-Anthranilic Acid  diffusion extracellular to periplasm
   N-(2-Carboxy-3-Chlorophenyl)-Anthranilic Acid [extracellular space] ⇌ N-(2-Carboxy-3-Chlorophenyl)-Anthranilic Acid [periplasm]

1098. Glucuronate transport in via proton symport N-(2-Carboxy-3-Chlorophenyl)-Anthranilic Acid, periplasmatic
   H+ [periplasm] + N-(2-Carboxy-3-Chlorophenyl)-Anthranilic Acid [periplasm] → H+ [cytosol] + N-(2-Carboxy-3-Chlorophenyl)-Anthranilic Acid [cytosol]

1099. N-(2-Methyl-3-Chloro-4-Metoxyphenyl)-Anthranilic Acid  diffusion extracellular to periplasm
   N-(2-Methyl-3-Chloro-4-Metoxyphenyl)-Anthranilic Acid [extracellular space] ⇌ N-(2-Methyl-3-Chloro-4-Metoxyphenyl)-Anthranilic Acid [periplasm]

1100. Glucuronate transport in via proton symport N-(2-Methyl-3-Chloro-4-Metoxyphenyl)-Anthranilic Acid, periplasmatic
   H+ [periplasm] + N-(2-Methyl-3-Chloro-4-Metoxyphenyl)-Anthranilic Acid [periplasm] → H+ [cytosol] + N-(2-Methyl-3-Chloro-4-Metoxyphenyl)-Anthranilic Acid [cytosol]

1101. beta-glucuronidase reaction product export Tolfenamic Acid, periplasmatic
   Tolfenamic Acid [cytosol] → Tolfenamic Acid [periplasm]

1102. Tolfenamic Acid diffusion extracellular to periplasm
   Tolfenamic Acid [extracellular space] ⇌ Tolfenamic Acid [periplasm]

1103. Telmisartan Glucuronide diffusion extracellular to periplasm
   Telmisartan Glucuronide [extracellular space] ⇌ Telmisartan Glucuronide [periplasm]

1104. Glucuronate transport in via proton symport Telmisartan Glucuronide, periplasmatic
   H+ [periplasm] + Telmisartan Glucuronide [periplasm] → H+ [cytosol] + Telmisartan Glucuronide [cytosol]

1105. beta-glucuronidase reaction product export Telmisartan, periplasmatic
   Telmisartan [cytosol] → Telmisartan [periplasm]

1106. Telmisartan diffusion extracellular to periplasm
   Telmisartan [extracellular space] ⇌ Telmisartan [periplasm]

1107. beta-glucuronidase reaction product export thiomethyl-conjugate-acetaminophen, periplasmatic
   thiomethyl-conjugate-acetaminophen [cytosol] → thiomethyl-conjugate-acetaminophen [periplasm]

1108. thiomethyl-conjugate-acetaminophen diffusion extracellular to periplasm
   thiomethyl-conjugate-acetaminophen [extracellular space] ⇌ thiomethyl-conjugate-acetaminophen [periplasm]

1109. Trimethylamine N-oxide diffusion extracellular to periplasm
   Trimethylamine N-oxide [extracellular space] ⇌ Trimethylamine N-oxide [periplasm]

1110. trimethylamine diffusion extracellular to periplasm
   trimethylamine [extracellular space] ⇌ trimethylamine [periplasm]

1111. Tolcapone N-Acetyl Amino Glucuronide diffusion extracellular to periplasm
   Tolcapone N-Acetyl Amino Glucuronide [extracellular space] ⇌ Tolcapone N-Acetyl Amino Glucuronide [periplasm]

1112. Glucuronate transport in via proton symport Tolcapone N-Acetyl Amino Glucuronide, periplasmatic
   H+ [periplasm] + Tolcapone N-Acetyl Amino Glucuronide [periplasm] → H+ [cytosol] + Tolcapone N-Acetyl Amino Glucuronide [cytosol]

1113. beta-glucuronidase reaction product export Tolcapone N-Acetyl Amino Metabolite, periplasmatic
   Tolcapone N-Acetyl Amino Metabolite [cytosol] → Tolcapone N-Acetyl Amino Metabolite [periplasm]

1114. Tolcapone N-Acetyl Amino Metabolite diffusion extracellular to periplasm
   Tolcapone N-Acetyl Amino Metabolite [extracellular space] ⇌ Tolcapone N-Acetyl Amino Metabolite [periplasm]

1115. Tolcapone Amine Glucuronide diffusion extracellular to periplasm
   Tolcapone Amine Glucuronide [extracellular space] ⇌ Tolcapone Amine Glucuronide [periplasm]

1116. Glucuronate transport in via proton symport Tolcapone Amine Glucuronide, periplasmatic
   H+ [periplasm] + Tolcapone Amine Glucuronide [periplasm] → H+ [cytosol] + Tolcapone Amine Glucuronide [cytosol]

1117. beta-glucuronidase reaction product export Tolcapone Amine Derivative, periplasmatic
   Tolcapone Amine Derivative [cytosol] → Tolcapone Amine Derivative [periplasm]

1118. Tolcapone Amine Derivative diffusion extracellular to periplasm
   Tolcapone Amine Derivative [extracellular space] ⇌ Tolcapone Amine Derivative [periplasm]

1119. Tolcapone 3-Beta-D-Glucuronide diffusion extracellular to periplasm
   Tolcapone 3-Beta-D-Glucuronide [extracellular space] ⇌ Tolcapone 3-Beta-D-Glucuronide [periplasm]

1120. Glucuronate transport in via proton symport Tolcapone 3-Beta-D-Glucuronide, periplasmatic
   H+ [periplasm] + Tolcapone 3-Beta-D-Glucuronide [periplasm] → H+ [cytosol] + Tolcapone 3-Beta-D-Glucuronide [cytosol]

1121. beta-glucuronidase reaction product export Tolcapone?Ñ?è, periplasmatic
   Tolcapone [cytosol] → Tolcapone [periplasm]

1122. Tolcapone?Ñ?è diffusion extracellular to periplasm
   Tolcapone [extracellular space] ⇌ Tolcapone [periplasm]

1123. beta-glucuronidase reaction product export Tempol Hydroxylamine, periplasmatic
   Tempol Hydroxylamine [cytosol] → Tempol Hydroxylamine [periplasm]

1124. Tempol Hydroxylamine diffusion extracellular to periplasm
   Tempol Hydroxylamine [extracellular space] ⇌ Tempol Hydroxylamine [periplasm]

1125. Tempol 1-O-Glucuronide And 4-O-Glucoside diffusion extracellular to periplasm
   Tempol 1-O-Glucuronide And 4-O-Glucoside [extracellular space] ⇌ Tempol 1-O-Glucuronide And 4-O-Glucoside [periplasm]

1126. Glucuronate transport in via proton symport Tempol 1-O-Glucuronide And 4-O-Glucoside, periplasmatic
   H+ [periplasm] + Tempol 1-O-Glucuronide And 4-O-Glucoside [periplasm] → H+ [cytosol] + Tempol 1-O-Glucuronide And 4-O-Glucoside [cytosol]

1127. Tempol 4-O-Glucuronide diffusion extracellular to periplasm
   Tempol 4-O-Glucuronide [extracellular space] ⇌ Tempol 4-O-Glucuronide [periplasm]

1128. Glucuronate transport in via proton symport Tempol 4-O-Glucuronide, periplasmatic
   H+ [periplasm] + Tempol 4-O-Glucuronide [periplasm] → H+ [cytosol] + Tempol 4-O-Glucuronide [cytosol]

1129. beta-glucuronidase reaction product export Tempol 4-O-Glucoside, periplasmatic
   Tempol 4-O-Glucoside [cytosol] → Tempol 4-O-Glucoside [periplasm]

1130. Tempol 4-O-Glucoside diffusion extracellular to periplasm
   Tempol 4-O-Glucoside [extracellular space] ⇌ Tempol 4-O-Glucoside [periplasm]

1131. Trehalose diffusion extracellular to periplasm
   Trehalose [extracellular space] ⇌ Trehalose [periplasm]

1132. trehalose transport via PEP:Pyr PTS, periplasmatic, EC 2.7.1.69
   Phosphoenolpyruvate [cytosol] + Trehalose [periplasm] → Pyruvate [cytosol] + alpha,alpha-Trehalose 6-phosphate [cytosol]

1133. L-tryptophan diffusion extracellular to periplasm
   L-tryptophan [extracellular space] ⇌ L-tryptophan [periplasm]

1134. L-tryptophan reversible transport via proton symport, periplasmatic
   H+ [periplasm] + L-tryptophan [periplasm] ⇌ H+ [cytosol] + L-tryptophan [cytosol]

1135. thiomethyl-sulphoxide-acetaminophen-glucuronide diffusion extracellular to periplasm
   thiomethyl-sulphoxide-acetaminophen-glucuronide [extracellular space] ⇌ thiomethyl-sulphoxide-acetaminophen-glucuronide [periplasm]

1136. Glucuronate transport in via proton symport thiomethyl-sulphoxide-acetaminophen-glucuronide, periplasmatic
   H+ [periplasm] + thiomethyl-sulphoxide-acetaminophen-glucuronide [periplasm] → H+ [cytosol] + thiomethyl-sulphoxide-acetaminophen-glucuronide [cytosol]

1137. thiosulfate(2-) diffusion extracellular to periplasm
   thiosulfate(2-) [extracellular space] ⇌ thiosulfate(2-) [periplasm]

1138. thiosulfate transport via ABC system, periplasmatic, EC 3.6.3.25
   ATP [cytosol] + H2O [cytosol] + thiosulfate(2-) [periplasm] → ADP [cytosol] + H+ [cytosol] + phosphate [cytosol] + thiosulfate(2-) [cytosol]

1139. tetradecanoate (n-C14:0) diffusion extracellular to periplasm
   tetradecanoate (n-C14:0) [extracellular space] ⇌ tetradecanoate (n-C14:0) [periplasm]

1140. Tetradecanoate transport via proton symport, periplasmatic
   H+ [periplasm] + tetradecanoate (n-C14:0) [periplasm] → H+ [cytosol] + tetradecanoate (n-C14:0) [cytosol]

1141. L-tyrosine diffusion extracellular to periplasm
   L-tyrosine [extracellular space] ⇌ L-tyrosine [periplasm]

1142. L-tyrosine reversible transport via proton symport, periplasmatic
   H+ [periplasm] + L-tyrosine [periplasm] ⇌ H+ [cytosol] + L-tyrosine [cytosol]

1143. uracil diffusion extracellular to periplasm
   uracil [extracellular space] ⇌ uracil [periplasm]

1144. uracil transport in via proton symport, periplasmatic
   H+ [periplasm] + uracil [periplasm] → H+ [cytosol] + uracil [cytosol]

1145. Uridine diffusion extracellular to periplasm
   Uridine [extracellular space] ⇌ Uridine [periplasm]

1146. Uridine Transport in via Proton Symport Reversible, periplasmatic
   H+ [periplasm] + Uridine [periplasm] ⇌ H+ [cytosol] + Uridine [cytosol]

1147. Uridine Transport in via Sodium Symport, periplasmatic
   Sodium [periplasm] + Uridine [periplasm] → Sodium [cytosol] + Uridine [cytosol]

1148. L-valine diffusion extracellular to periplasm
   L-valine [extracellular space] ⇌ L-valine [periplasm]

1149. L-valine transport via ABC system, periplasmatic
   ATP [cytosol] + H2O [cytosol] + L-valine [periplasm] → ADP [cytosol] + H+ [cytosol] + phosphate [cytosol] + L-valine [cytosol]

1150. L-valine reversible transport via proton symport, periplasmatic
   H+ [periplasm] + L-valine [periplasm] ⇌ H+ [cytosol] + L-valine [cytosol]

1151. Xanthine diffusion extracellular to periplasm
   Xanthine [extracellular space] ⇌ Xanthine [periplasm]

1152. xanthine transport in via proton symport, periplasmatic
   H+ [periplasm] + Xanthine [periplasm] → H+ [cytosol] + Xanthine [cytosol]

1153. xanthosine diffusion extracellular to periplasm
   xanthosine [extracellular space] ⇌ xanthosine [periplasm]

1154. Xanthosine transport via proton symport (periplasm), periplasmatic
   H+ [periplasm] + xanthosine [periplasm] ⇌ H+ [cytosol] + xanthosine [cytosol]

1155. aldehydo-D-xylose diffusion extracellular to periplasm
   aldehydo-D-xylose [extracellular space] ⇌ aldehydo-D-xylose [periplasm]

1156. D-xylose transport via ABC system, periplasmatic
   ATP [cytosol] + H2O [cytosol] + aldehydo-D-xylose [periplasm] → ADP [cytosol] + H+ [cytosol] + phosphate [cytosol] + aldehydo-D-xylose [cytosol]

1157. D-Xylose Reversible Transport, periplasmatic
   aldehydo-D-xylose [periplasm] ⇌ aldehydo-D-xylose [cytosol]

1158. Zinc diffusion extracellular to periplasm
   Zinc [extracellular space] ⇌ Zinc [periplasm]

1159. zinc transport via ABC system, periplasmatic, EC 3.6.3.5
   ATP [cytosol] + H2O [cytosol] + Zinc [periplasm] → ADP [cytosol] + H+ [cytosol] + phosphate [cytosol] + Zinc [cytosol]